Aminoacyl-tRNA biosynthesis - Methylophilus sp. DW102
KEGG pathway medz00970
Organism: Methylophilus sp. DW102 (Prokaryotes > Bacteria > Betaproteobacteria > Methylophilus)
The steps and any description are KEGG's general ones. This genome's genes are matched to them by orthology.
Only part of this genome's gene assignments is listed here.
Class: Genetic Information Processing > Translation

Reactions:
* L-Tyrosine => L-Tyrosyl-tRNA(Tyr). ATP + L-Tyrosine + tRNA(Tyr) <=> AMP + Diphosphate + L-Tyrosyl-tRNA(Tyr) (R02918, EC 6.1.1.1). Catalysed by tyrosyl-tRNA synthetase: tyrS (MTDW_02250).
* L-Alanine => L-Alanyl-tRNA. ATP + L-Alanine + tRNA(Ala) <=> AMP + Diphosphate + L-Alanyl-tRNA (R03038, EC 6.1.1.7). Catalysed by alanyl-tRNA synthetase: alaS (MTDW_19520).
* L-Arginine => L-Arginyl-tRNA(Arg). ATP + L-Arginine + tRNA(Arg) <=> AMP + Diphosphate + L-Arginyl-tRNA(Arg) (R03646, EC 6.1.1.19). Catalysed by arginyl-tRNA synthetase: argS (MTDW_27730).
* L-Asparaginyl-tRNA(Asn) => L-Aspartyl-tRNA(Asn). L-Asparaginyl-tRNA(Asn) + L-Glutamate + Orthophosphate + ADP <=> L-Aspartyl-tRNA(Asn) + L-Glutamine + ATP + H2O (R04212, EC 6.3.5.6). Catalysed by aspartyl-tRNA(Asn)/glutamyl-tRNA(Gln) amidotransferase subunit A: gatA (MTDW_00760), MTDW_21640; aspartyl-tRNA(Asn)/glutamyl-tRNA(Gln) amidotransferase subunit B: gatB (MTDW_00770); aspartyl-tRNA(Asn)/glutamyl-tRNA(Gln) amidotransferase subunit C: gatC (MTDW_00750).
* L-Cysteine => L-Cysteinyl-tRNA(Cys). ATP + L-Cysteine + tRNA(Cys) <=> AMP + Diphosphate + L-Cysteinyl-tRNA(Cys) (R03650, EC 6.1.1.16). Catalysed by cysteinyl-tRNA synthetase: cysS (MTDW_04840).
* L-Glutamine => Glutaminyl-tRNA. ATP + L-Glutamine + tRNA(Gln) <=> AMP + Diphosphate + Glutaminyl-tRNA (R03652, EC 6.1.1.18). Catalysed by glutaminyl-tRNA synthetase: MTDW_09700.
* Glutaminyl-tRNA => L-Glutamyl-tRNA(Gln). Glutaminyl-tRNA + L-Glutamate + Orthophosphate + ADP <=> L-Glutamyl-tRNA(Gln) + L-Glutamine + ATP + H2O (R03905, EC 6.3.5.7). Catalysed by aspartyl-tRNA(Asn)/glutamyl-tRNA(Gln) amidotransferase subunit A: gatA, MTDW_21640; aspartyl-tRNA(Asn)/glutamyl-tRNA(Gln) amidotransferase subunit B: gatB; aspartyl-tRNA(Asn)/glutamyl-tRNA(Gln) amidotransferase subunit C: gatC.
* Glycine => Glycyl-tRNA(Gly). ATP + Glycine + tRNA(Gly) <=> AMP + Diphosphate + Glycyl-tRNA(Gly) (R03654, EC 6.1.1.14). Catalysed by glycyl-tRNA synthetase alpha chain: glyQ (MTDW_05030); glycyl-tRNA synthetase beta chain: glyS (MTDW_05040).
* L-Histidine => L-Histidyl-tRNA(His). ATP + L-Histidine + tRNA(His) <=> AMP + Diphosphate + L-Histidyl-tRNA(His) (R03655, EC 6.1.1.21). Catalysed by histidyl-tRNA synthetase: hisS (MTDW_16070).
* L-Isoleucine => L-Isoleucyl-tRNA(Ile). ATP + L-Isoleucine + tRNA(Ile) <=> AMP + Diphosphate + L-Isoleucyl-tRNA(Ile) (R03656, EC 6.1.1.5). Catalysed by isoleucyl-tRNA synthetase: ileS (MTDW_22130).
* L-Leucine => L-Leucyl-tRNA. ATP + L-Leucine + tRNA(Leu) <=> AMP + Diphosphate + L-Leucyl-tRNA (R03657, EC 6.1.1.4). Catalysed by leucyl-tRNA synthetase: leuS (MTDW_09030).
* L-Lysine => L-Lysyl-tRNA. ATP + L-Lysine + tRNA(Lys) <=> AMP + Diphosphate + L-Lysyl-tRNA (R03658, EC 6.1.1.6). Catalysed by lysyl-tRNA synthetase, class II: lysS (MTDW_10310).
* L-Methionine => L-Methionyl-tRNA. ATP + L-Methionine + tRNA(Met) <=> AMP + Diphosphate + L-Methionyl-tRNA (R03659, EC 6.1.1.10). Catalysed by methionyl-tRNA synthetase: metG (MTDW_17120).
* L-Methionyl-tRNA + 10-Formyltetrahydrofolate <=> Tetrahydrofolate + N-Formylmethionyl-tRNA (R03940, EC 2.1.2.9). Catalysed by methionyl-tRNA formyltransferase: fmt (MTDW_24910).
* L-Phenylalanine => L-Phenylalanyl-tRNA(Phe). ATP + L-Phenylalanine + tRNA(Phe) <=> AMP + Diphosphate + L-Phenylalanyl-tRNA(Phe) (R03660, EC 6.1.1.20). Catalysed by phenylalanyl-tRNA synthetase alpha chain: pheS (MTDW_19120); phenylalanyl-tRNA synthetase beta chain: pheT (MTDW_19110).
* L-Proline => L-Prolyl-tRNA(Pro). ATP + L-Proline + tRNA(Pro) <=> AMP + Diphosphate + L-Prolyl-tRNA(Pro) (R03661, EC 6.1.1.15). Catalysed by prolyl-tRNA synthetase: MTDW_05320.
* L-Serine => L-Seryl-tRNA(Ser). ATP + L-Serine + tRNA(Ser) <=> AMP + Diphosphate + L-Seryl-tRNA(Ser) (R03662, EC 6.1.1.11). Catalysed by seryl-tRNA synthetase: serS (MTDW_09970).
* L-Threonine => L-Threonyl-tRNA(Thr). ATP + L-Threonine + tRNA(Thr) <=> AMP + Diphosphate + L-Threonyl-tRNA(Thr) (R03663, EC 6.1.1.3). Catalysed by threonyl-tRNA synthetase: thrS (MTDW_19160).
* L-Tryptophan => L-Tryptophanyl-tRNA(Trp). ATP + L-Tryptophan + tRNA(Trp) <=> AMP + Diphosphate + L-Tryptophanyl-tRNA(Trp) (R03664, EC 6.1.1.2). Catalysed by tryptophanyl-tRNA synthetase: trpS (MTDW_16580).
* L-Valine => L-Valyl-tRNA(Val). ATP + L-Valine + tRNA(Val) <=> AMP + Diphosphate + L-Valyl-tRNA(Val) (R03665, EC 6.1.1.9). Catalysed by valyl-tRNA synthetase: MTDW_26880.
* L-Aspartate => L-Aspartyl-tRNA(Asp). tRNA(Asp) + L-Aspartate + ATP <=> L-Aspartyl-tRNA(Asp) + Diphosphate + AMP (R05577, EC 6.1.1.12). Catalysed by aspartyl-tRNA synthetase: aspS (MTDW_02820).
* L-Glutamate => L-Glutamyl-tRNA(Glu). tRNA(Glu) + L-Glutamate + ATP <=> L-Glutamyl-tRNA(Glu) + Diphosphate + AMP (R05578, EC 6.1.1.17). Catalysed by glutamyl-tRNA synthetase: gltX (MTDW_15720).
* L-Serine => L-Seryl-tRNA(Sec). ATP + L-Serine + tRNA(Sec) <=> AMP + Diphosphate + L-Seryl-tRNA(Sec) (R08218, EC 6.1.1.11). Catalysed by seryl-tRNA synthetase: serS.

Other genes on the map:
* MTDW_t00010: tRNA-Ile [K14227]
* MTDW_t00370: tRNA-Trp [K14235]
